A KEGG organism pathway
Organism: Shewanella mangrovisoli (Prokaryotes > Bacteria > other Gammaproteobacteria > Shewanella) (part 1 of 2)
Derived from the reference map by orthology, which does not show that the pathway is active here.

Reaction sequence 1
1. beta-D-Glucose 6-phosphate <=> D-Glucono-1,5-lactone 6-phosphate. beta-D-Glucose 6-phosphate + NADP+ <=> D-Glucono-1,5-lactone 6-phosphate + NADPH + H+ (R02736, EC 1.1.1.363, 1.1.1.49). Catalysed by glucose-6-phosphate 1-dehydrogenase: zwf (K0H60_10800). Alternatively: beta-D-Glucose 6-phosphate + NAD+ <=> D-Glucono-1,5-lactone 6-phosphate + NADH + H+ (R10907, EC 1.1.1.363). Catalysed by glucose-6-phosphate 1-dehydrogenase: zwf.
2. D-Glucono-1,5-lactone 6-phosphate <=> 6-Phospho-D-gluconate. D-Glucono-1,5-lactone 6-phosphate + H2O <=> 6-Phospho-D-gluconate (R02035, EC 3.1.1.31). Catalysed by 6-phosphogluconolactonase: pgl (K0H60_10795).
3. 6-Phospho-D-gluconate <=> D-Ribulose 5-phosphate. 6-Phospho-D-gluconate + NADP+ <=> D-Ribulose 5-phosphate + CO2 + NADPH + H+ (R01528, EC 1.1.1.44). Catalysed by 6-phosphogluconate dehydrogenase: gndA (K0H60_08715). Alternatively: 6-Phospho-D-gluconate + NAD+ <=> D-Ribulose 5-phosphate + CO2 + NADH + H+ (R10221, EC 1.1.1.343). Catalysed by 6-phosphogluconate dehydrogenase: gndA.
4. D-Ribulose 5-phosphate <=> D-Xylulose 5-phosphate (R01529, EC 5.1.3.1). Catalysed by ribulose-phosphate 3-epimerase: rpe (K0H60_19410).
5. From the product of step 3: D-Ribulose 5-phosphate <=> D-Ribose 5-phosphate. D-Ribose 5-phosphate <=> D-Ribulose 5-phosphate (R01056, EC 5.3.1.6). Catalysed by ribose 5-phosphate isomerase A: rpiA (K0H60_05165).
6. D-Ribose 5-phosphate + D-Xylulose 5-phosphate <=> Sedoheptulose 7-phosphate + D-Glyceraldehyde 3-phosphate. Sedoheptulose 7-phosphate + D-Glyceraldehyde 3-phosphate <=> D-Ribose 5-phosphate + D-Xylulose 5-phosphate (R01641, EC 2.2.1.1). Catalysed by transketolase: tkt (K0H60_16805).
7. Sedoheptulose 7-phosphate + D-Glyceraldehyde 3-phosphate <=> D-Erythrose 4-phosphate + D-Fructose 6-phosphate (R08575, EC 2.2.1.2). Catalysed by transaldolase: tal (K0H60_15750).
8. D-Erythrose 4-phosphate + D-Xylulose 5-phosphate <=> D-Fructose 6-phosphate + D-Glyceraldehyde 3-phosphate. D-Fructose 6-phosphate + D-Glyceraldehyde 3-phosphate <=> D-Erythrose 4-phosphate + D-Xylulose 5-phosphate (R01067, EC 2.2.1.1). Catalysed by transketolase: tkt.
9. D-Fructose 6-phosphate <=> alpha-D-Glucose 6-phosphate. alpha-D-Glucose 6-phosphate <=> D-Fructose 6-phosphate (R13199, EC 5.3.1.9). Catalysed by glucose-6-phosphate isomerase: pgi (K0H60_15755).
10. alpha-D-Glucose 6-phosphate <=> beta-D-Glucose 6-phosphate (R02739, EC 5.1.3.15, 5.3.1.9). Catalysed by glucose-6-phosphate 1-epimerase: K0H60_12895; glucose-6-phosphate isomerase: pgi.

Reaction sequence 2
1. Oxaloacetate + Propanoyl-CoA <=> 2-Methylcitrate. 2-Methylcitrate + CoA <=> Propanoyl-CoA + Oxaloacetate + H2O (R00931, EC 2.3.3.5). Catalysed by 2-methylcitrate synthase: prpC (K0H60_19175).
2. 2-Methylcitrate <=> 2-Methyl-trans-aconitate. 2-Methylcitrate <=> 2-Methyl-trans-aconitate + H2O (R11263, EC 4.2.1.117). Catalysed by 2-methylcitrate dehydratase (2-methyl-trans-aconitate forming): acnD (K0H60_19180).
3. 2-Methyl-trans-aconitate <=> (Z)-But-2-ene-1,2,3-tricarboxylate (R11264, EC 5.3.3.-). Catalysed by 2-methylaconitate isomerase: prpF (K0H60_19185).
4. (Z)-But-2-ene-1,2,3-tricarboxylate <=> (2S,3R)-3-Hydroxybutane-1,2,3-tricarboxylate. (2S,3R)-3-Hydroxybutane-1,2,3-tricarboxylate <=> (Z)-But-2-ene-1,2,3-tricarboxylate + H2O (R04425, EC 4.2.1.99). Catalysed by aconitate hydratase 2 / 2-methylisocitrate dehydratase: acnB (K0H60_02510).
5. (2S,3R)-3-Hydroxybutane-1,2,3-tricarboxylate <=> Succinate. (2S,3R)-3-Hydroxybutane-1,2,3-tricarboxylate <=> Pyruvate + Succinate (R00409, EC 4.1.3.30). Catalysed by isocitrate/methylisocitrate lyase: aceA (K0H60_14795); methylisocitrate lyase: prpB (K0H60_19170).
6. Succinate <=> Fumarate. Quinone + Succinate <=> Hydroquinone + Fumarate (R02164, EC 1.3.5.1). Catalysed by succinate dehydrogenase flavoprotein subunit: K0H60_02360; succinate dehydrogenase flavoprotein subunit: sdhA (K0H60_08865); succinate dehydrogenase iron-sulfur subunit: K0H60_08870; succinate dehydrogenase cytochrome b subunit: sdhC (K0H60_08855); succinate dehydrogenase membrane anchor subunit: sdhD (K0H60_08860); succinate dehydrogenase iron-sulfur subunit: K0H60_02365; succinate dehydrogenase subunit C: K0H60_02350, K0H60_02355.
7. Fumarate <=> (S)-Malate. (S)-Malate <=> Fumarate + H2O (R01082, EC 4.2.1.2). Catalysed by fumarate hydratase, class I: K0H60_11480.
8. (S)-Malate <=> Oxaloacetate. (S)-Malate + NAD+ <=> Oxaloacetate + NADH + H+ (R00342, EC 1.1.1.37). Catalysed by malate dehydrogenase: mdh (K0H60_17590).

Reaction sequence 3
1. beta-D-Glucose 6-phosphate <=> D-Glucono-1,5-lactone 6-phosphate. Reaction R02736 (zwf), as in step 1 of reaction sequence 1.
2. D-Glucono-1,5-lactone 6-phosphate <=> 6-Phospho-D-gluconate. Reaction R02035 (pgl), as in step 2 of reaction sequence 1.
3. 6-Phospho-D-gluconate <=> 2-Dehydro-3-deoxy-6-phospho-D-gluconate. 6-Phospho-D-gluconate <=> 2-Dehydro-3-deoxy-6-phospho-D-gluconate + H2O (R02036, EC 4.2.1.12). Catalysed by phosphogluconate dehydratase: edd (K0H60_10790).
4. 2-Dehydro-3-deoxy-6-phospho-D-gluconate <=> D-Glyceraldehyde 3-phosphate + Pyruvate (R05605, EC 4.1.2.14). Catalysed by 2-dehydro-3-deoxyphosphogluconate aldolase / (4S)-4-hydroxy-2-oxoglutarate aldolase: K0H60_10785.

Reaction sequence 4
1. Sulfate <=> Adenylyl sulfate. ATP + Sulfate <=> Diphosphate + Adenylyl sulfate (R00529, EC 2.7.7.4). Catalysed by sulfate adenylyltransferase subunit 1: cysN (K0H60_04595); sulfate adenylyltransferase subunit 2: cysD (K0H60_04590).
2. Adenylyl sulfate <=> 3'-Phosphoadenylyl sulfate. ATP + Adenylyl sulfate <=> ADP + 3'-Phosphoadenylyl sulfate (R00509, EC 2.7.1.25). Catalysed by adenylylsulfate kinase: cysC (K0H60_04605).
3. 3'-Phosphoadenylyl sulfate <=> Sulfite. Thioredoxin + 3'-Phosphoadenylyl sulfate <=> Thioredoxin disulfide + Sulfite + Adenosine 3',5'-bisphosphate (R02021, EC 1.8.4.8). Catalysed by phosphoadenosine phosphosulfate reductase: K0H60_04560.
4. Sulfite <=> Hydrogen sulfide. Hydrogen sulfide + 3 NADP+ + 3 H2O <=> Sulfite + 3 NADPH + 3 H+ (R00858, EC 1.8.1.2). Catalysed by sulfite reductase (NADPH) flavoprotein alpha-component: K0H60_04550; sulfite reductase (NADPH) hemoprotein beta-component: cysI (K0H60_04555).

Reaction sequence 5
1. Acetyl-CoA <=> Acetyl phosphate. Acetyl-CoA + Orthophosphate <=> CoA + Acetyl phosphate (R00230, EC 2.3.1.8). Catalysed by phosphate acetyltransferase: pta (K0H60_08055).
2. Acetyl phosphate <=> Acetate. ATP + Acetate <=> ADP + Acetyl phosphate (R00315, EC 2.7.2.1). Catalysed by acetate kinase: ackA (K0H60_08060).

Reaction sequence 6 (genes listed for only part of it)
1. CO2 + D-Ribulose 1,5-bisphosphate <=> 3-Phospho-D-glycerate. Reaction R00024. No gene is listed for this step.
2. 3-Phospho-D-glycerate <=> 3-Phospho-D-glyceroyl phosphate. ATP + 3-Phospho-D-glycerate <=> ADP + 3-Phospho-D-glyceroyl phosphate (R01512, EC 2.7.2.3). Catalysed by phosphoglycerate kinase: K0H60_16795.
3. 3-Phospho-D-glyceroyl phosphate <=> D-Glyceraldehyde 3-phosphate. D-Glyceraldehyde 3-phosphate + Orthophosphate + NAD+ <=> 3-Phospho-D-glyceroyl phosphate + NADH + H+ (R01061, EC 1.2.1.12). Catalysed by glyceraldehyde 3-phosphate dehydrogenase (phosphorylating): K0H60_10675, gap (K0H60_10685).
4. D-Glyceraldehyde 3-phosphate <=> Glycerone phosphate (R01015, EC 5.3.1.1). Catalysed by triosephosphate isomerase (TIM): tpiA (K0H60_05445).
5. D-Glyceraldehyde 3-phosphate + Glycerone phosphate <=> D-Fructose 1,6-bisphosphate. D-Fructose 1,6-bisphosphate <=> Glycerone phosphate + D-Glyceraldehyde 3-phosphate (R01068, EC 4.1.2.13). Catalysed by fructose-bisphosphate aldolase, class II: fba (K0H60_16790).
6. D-Fructose 1,6-bisphosphate <=> D-Fructose 6-phosphate. D-Fructose 1,6-bisphosphate + H2O <=> D-Fructose 6-phosphate + Orthophosphate (R00762, EC 3.1.3.11). Catalysed by fructose-1,6-bisphosphatase I: K0H60_03560.
7. D-Fructose 6-phosphate + D-Glyceraldehyde 3-phosphate <=> D-Erythrose 4-phosphate + D-Xylulose 5-phosphate. Reaction R01067 (tkt), as in step 8 of reaction sequence 1.
8. D-Erythrose 4-phosphate + Glycerone phosphate <=> Sedoheptulose 1,7-bisphosphate. Sedoheptulose 1,7-bisphosphate <=> Glycerone phosphate + D-Erythrose 4-phosphate (R01829, EC 4.1.2.13). Catalysed by fructose-bisphosphate aldolase, class II: fba.
9. From the product of step 7: D-Erythrose 4-phosphate + D-Fructose 6-phosphate <=> Sedoheptulose 7-phosphate + D-Glyceraldehyde 3-phosphate. Reaction R08575 (tal), as in step 7 of reaction sequence 1.
10. From the product of step 8: Sedoheptulose 1,7-bisphosphate <=> Sedoheptulose 7-phosphate. Reaction R01845. No gene is listed for this step.
11. Sedoheptulose 7-phosphate + D-Glyceraldehyde 3-phosphate <=> D-Ribose 5-phosphate + D-Xylulose 5-phosphate. Reaction R01641 (tkt), as in step 6 of reaction sequence 1.
12. D-Ribose 5-phosphate <=> D-Ribulose 5-phosphate. Reaction R01056 (rpiA), as in step 5 of reaction sequence 1.
13. From the product of step 11: D-Xylulose 5-phosphate <=> D-Ribulose 5-phosphate. Reaction R01529 (rpe), as in step 4 of reaction sequence 1.
14. D-Ribulose 5-phosphate <=> D-Ribulose 1,5-bisphosphate. ATP + D-Ribulose 5-phosphate <=> ADP + D-Ribulose 1,5-bisphosphate (R01523, EC 2.7.1.19). Catalysed by phosphoribulokinase: K0H60_17015.

Reaction sequence 7 (genes listed for only part of it)
1. Acetyl-CoA <=> Pyruvate. Reaction R01196 or R10866. No gene is listed for this step.
2. Pyruvate <=> Phosphoenolpyruvate. ATP + Pyruvate + H2O <=> AMP + Phosphoenolpyruvate + Orthophosphate (R00199, EC 2.7.9.2). Catalysed by pyruvate, water dikinase: ppsA (K0H60_09005).
3. Phosphoenolpyruvate <=> Oxaloacetate. Orthophosphate + Oxaloacetate <=> H2O + Phosphoenolpyruvate + CO2 (R00345, EC 4.1.1.31). Catalysed by phosphoenolpyruvate carboxylase: ppc (K0H60_19500).
4. Oxaloacetate <=> (S)-Malate. Reaction R00342 (mdh), as in step 8 of reaction sequence 2.
5. (S)-Malate <=> Fumarate. Reaction R01082 (K0H60_11480), as in step 7 of reaction sequence 2.
6. Fumarate <=> Succinate. Reaction R02164 (K0H60_02360, sdhA, K0H60_08870, sdhC, sdhD, K0H60_02365, K0H60_02350, K0H60_02355), as in step 6 of reaction sequence 2.
7. Succinate <=> Succinyl-CoA. ATP + Succinate + CoA <=> ADP + Orthophosphate + Succinyl-CoA (R00405, EC 6.2.1.5). Catalysed by succinyl-CoA synthetase alpha subunit: sucD (K0H60_08890); succinyl-CoA synthetase beta subunit: sucC (K0H60_08885).
8. Succinyl-CoA <=> 2-Oxoglutarate. Reaction R01197. No gene is listed for this step.
9. 2-Oxoglutarate <=> Isocitrate. Isocitrate + NADP+ <=> 2-Oxoglutarate + CO2 + NADPH + H+ (R00267, EC 1.1.1.42). Catalysed by isocitrate dehydrogenase: K0H60_09075.
10. Isocitrate <=> cis-Aconitate. Isocitrate <=> cis-Aconitate + H2O (R01900, EC 4.2.1.3). Catalysed by aconitate hydratase 2 / 2-methylisocitrate dehydratase: acnB.
11. cis-Aconitate <=> Citrate. Citrate <=> cis-Aconitate + H2O (R01325, EC 4.2.1.3). Catalysed by aconitate hydratase 2 / 2-methylisocitrate dehydratase: acnB.
12. Citrate <=> (3S)-Citryl-CoA. Reaction R01322. No gene is listed for this step.
13. (3S)-Citryl-CoA <=> Oxaloacetate + Acetyl-CoA. Reaction R00354. No gene is listed for this step.

Reaction sequence 8 (genes listed for only part of it)
1. Glycine <=> L-Serine. 5,10-Methylenetetrahydrofolate + Glycine + H2O <=> Tetrahydrofolate + L-Serine (R00945, EC 2.1.2.1). Catalysed by glycine hydroxymethyltransferase: K0H60_05835.
2. L-Serine <=> Hydroxypyruvate. L-Serine + Glyoxylate <=> Hydroxypyruvate + Glycine (R00588, EC 2.6.1.45). Catalysed by alanine-glyoxylate transaminase / serine-glyoxylate transaminase / serine-pyruvate transaminase: K0H60_02095.
3. Hydroxypyruvate <=> D-Glycerate. D-Glycerate + NAD+ <=> Hydroxypyruvate + NADH + H+ (R01388, EC 1.1.1.29). Catalysed by glycerate dehydrogenase: K0H60_16060.
4. D-Glycerate <=> 2-Phospho-D-glycerate. D-Glycerate + ATP <=> 2-Phospho-D-glycerate + ADP (R08572, EC 2.7.1.165). Catalysed by glycerate 2-kinase: K0H60_13555.
5. 2-Phospho-D-glycerate <=> Phosphoenolpyruvate. 2-Phospho-D-glycerate <=> Phosphoenolpyruvate + H2O (R00658, EC 4.2.1.11). Catalysed by enolase 1/2/3: eno (K0H60_05945).
6. Phosphoenolpyruvate <=> Oxaloacetate. Reaction R00345 (ppc), as in step 3 of reaction sequence 7.
7. Oxaloacetate <=> (S)-Malate. Reaction R00342 (mdh), as in step 8 of reaction sequence 2.
8. (S)-Malate <=> L-Malyl-CoA. Reaction R01256. No gene is listed for this step.
9. L-Malyl-CoA <=> Glyoxylate. Reaction R00473. No gene is listed for this step.
10. Glyoxylate <=> Glycine. Reaction R00588 (K0H60_02095), as in step 2 of reaction sequence 8.

Reaction sequence 9
1. Nitrate => Nitrite. Nitrite + Acceptor + H2O <=> Nitrate + Reduced acceptor (R00798, EC 1.7.99.-). Catalysed by nitrate reductase (cytochrome): napA (K0H60_09620), napA (K0H60_17170); nitrate reductase (cytochrome), electron transfer subunit: K0H60_09625, napB (K0H60_17185). Alternatively: 2 Ferrocytochrome + Nitrate <=> 2 Ferricytochrome + Nitrite + H2O (R03071, EC 1.9.6.1). Catalysed by nitrate reductase (cytochrome): napA.
2. Nitrite <=> Ammonia. Ammonia + 2 H2O + 6 Ferricytochrome c <=> Nitrite + 6 Ferrocytochrome c + 6 H+ (R05712, EC 1.7.2.2). Catalysed by nitrite reductase (cytochrome c-552): nrfA (K0H60_03610).

Further reactions
* Acetyl-CoA <=> Malonyl-CoA. ATP + Acetyl-CoA + HCO3- <=> ADP + Orthophosphate + Malonyl-CoA (R00742, EC 6.4.1.2). Catalysed by acetyl-CoA carboxylase biotin carboxyl carrier protein: accB (K0H60_02865).
* 3-Hydroxypropionyl-CoA <=> Propenoyl-CoA. 3-Hydroxypropionyl-CoA <=> Propenoyl-CoA + H2O (R03045, EC 4.2.1.17). Catalysed by 3-hydroxyacyl-CoA dehydrogenase / enoyl-CoA hydratase / 3-hydroxybutyryl-CoA epimerase: fadJ (K0H60_07625); 3-hydroxyacyl-CoA dehydrogenase / enoyl-CoA hydratase / 3-hydroxybutyryl-CoA epimerase / enoyl-CoA isomerase: fadB (K0H60_00320).
* Crotonoyl-CoA <=> (S)-3-Hydroxybutanoyl-CoA. (S)-3-Hydroxybutanoyl-CoA <=> Crotonoyl-CoA + H2O (R03026, EC 4.2.1.17). Catalysed by 3-hydroxyacyl-CoA dehydrogenase / enoyl-CoA hydratase / 3-hydroxybutyryl-CoA epimerase: fadJ; 3-hydroxyacyl-CoA dehydrogenase / enoyl-CoA hydratase / 3-hydroxybutyryl-CoA epimerase / enoyl-CoA isomerase: fadB.
* (S)-3-Hydroxybutanoyl-CoA <=> Acetoacetyl-CoA. (S)-3-Hydroxybutanoyl-CoA + NAD+ <=> Acetoacetyl-CoA + NADH + H+ (R01975, EC 1.1.1.35). Catalysed by 3-hydroxyacyl-CoA dehydrogenase / enoyl-CoA hydratase / 3-hydroxybutyryl-CoA epimerase: fadJ; 3-hydroxyacyl-CoA dehydrogenase / enoyl-CoA hydratase / 3-hydroxybutyryl-CoA epimerase / enoyl-CoA isomerase: fadB.
* Acetoacetyl-CoA <=> Acetyl-CoA. 2 Acetyl-CoA <=> CoA + Acetoacetyl-CoA (R00238, EC 2.3.1.16, 2.3.1.9). Catalysed by acetyl-CoA C-acetyltransferase: K0H60_13960; acetyl-CoA acyltransferase: fadA (K0H60_00315), fadI (K0H60_07620).
* Acetaldehyde <=> Acetyl-CoA. Acetaldehyde + CoA + NAD+ <=> Acetyl-CoA + NADH + H+ (R00228, EC 1.2.1.10). Catalysed by acetaldehyde dehydrogenase / alcohol dehydrogenase: adhE (K0H60_09265).
* Oxaloacetate + Acetyl-CoA <=> Citrate. Citrate + CoA <=> Acetyl-CoA + H2O + Oxaloacetate (R00351, EC 2.3.3.1, 2.3.3.5). Catalysed by citrate synthase: K0H60_08850; 2-methylcitrate synthase: prpC.
* Isocitrate <=> Oxalosuccinate. Isocitrate + NADP+ <=> Oxalosuccinate + NADPH + H+ (R01899, EC 1.1.1.42). Catalysed by isocitrate dehydrogenase: K0H60_09075.
* Oxalosuccinate <=> 2-Oxoglutarate. Oxalosuccinate <=> 2-Oxoglutarate + CO2 (R00268, EC 1.1.1.42). Catalysed by isocitrate dehydrogenase: K0H60_09075.
* 2-Oxoglutarate <=> L-Glutamate. L-Glutamate + NADP+ + H2O <=> 2-Oxoglutarate + Ammonia + NADPH + H+ (R00248, EC 1.4.1.13). Catalysed by glutamate synthase (NADPH) large chain: gltB (K0H60_15270); glutamate synthase (NADPH) small chain: K0H60_15275.
* 5-Aminopentanoate <=> 5-Oxopentanoate. 5-Aminopentanoate + 2-Oxoglutarate <=> 5-Oxopentanoate + L-Glutamate (R02274, EC 2.6.1.48). Catalysed by 4-aminobutyrate aminotransferase / (S)-3-amino-2-methylpropionate transaminase / 5-aminovalerate transaminase: gabT (K0H60_15475).
* 5-Oxopentanoate <=> Glutarate. 5-Oxopentanoate + NAD+ + H2O <=> Glutarate + NADH + H+ (R02401, EC 1.2.1.20). Catalysed by succinate-semialdehyde dehydrogenase / glutarate-semialdehyde dehydrogenase: gabD (K0H60_15480).
* 5-Carboxy-2-pentenoyl-CoA <=> (3S)-3-Hydroxyadipyl-CoA. 5-Carboxy-2-pentenoyl-CoA + H2O <=> (3S)-3-Hydroxyadipyl-CoA (R06942, EC 4.2.1.17). Catalysed by 3-hydroxyacyl-CoA dehydrogenase / enoyl-CoA hydratase / 3-hydroxybutyryl-CoA epimerase: fadJ; 3-hydroxyacyl-CoA dehydrogenase / enoyl-CoA hydratase / 3-hydroxybutyryl-CoA epimerase / enoyl-CoA isomerase: fadB.
* (3S)-3-Hydroxyadipyl-CoA <=> 3-Oxoadipyl-CoA. (3S)-3-Hydroxyadipyl-CoA + NAD+ <=> 3-Oxoadipyl-CoA + NADH + H+ (R06941, EC 1.1.1.35). Catalysed by 3-hydroxyacyl-CoA dehydrogenase / enoyl-CoA hydratase / 3-hydroxybutyryl-CoA epimerase: fadJ; 3-hydroxyacyl-CoA dehydrogenase / enoyl-CoA hydratase / 3-hydroxybutyryl-CoA epimerase / enoyl-CoA isomerase: fadB.
* 3-Oxoadipyl-CoA <=> Succinyl-CoA. Succinyl-CoA + Acetyl-CoA <=> CoA + 3-Oxoadipyl-CoA (R00829, EC 2.3.1.16). Catalysed by acetyl-CoA acyltransferase: fadA, fadI.
* Acetate <=> Acetyl-CoA. ATP + Acetate + CoA <=> AMP + Diphosphate + Acetyl-CoA (R00235, EC 6.2.1.1). Catalysed by acetyl-CoA synthetase: acs (K0H60_12720).
* Formate + Tetrahydrofolate <=> 10-Formyltetrahydrofolate. Tetrahydrofolate + Formate + ATP <=> ADP + Orthophosphate + 10-Formyltetrahydrofolate (R00943, EC 6.3.4.3). Catalysed by formate--tetrahydrofolate ligase: K0H60_03095.
* 10-Formyltetrahydrofolate <=> 5,10-Methenyltetrahydrofolate. 5,10-Methenyltetrahydrofolate + H2O <=> 10-Formyltetrahydrofolate + H+ (R01655, EC 3.5.4.9). Catalysed by methylenetetrahydrofolate dehydrogenase (NADP+) / methenyltetrahydrofolate cyclohydrolase: folD (K0H60_13445).
* 5,10-Methenyltetrahydrofolate <=> 5,10-Methylenetetrahydrofolate. 5,10-Methylenetetrahydrofolate + NADP+ <=> 5,10-Methenyltetrahydrofolate + NADPH (R01220, EC 1.5.1.5). Catalysed by methylenetetrahydrofolate dehydrogenase (NADP+) / methenyltetrahydrofolate cyclohydrolase: folD.
* 5,10-Methylenetetrahydrofolate <=> 5-Methyltetrahydrofolate. 5-Methyltetrahydrofolate + NAD+ <=> 5,10-Methylenetetrahydrofolate + NADH + H+ (R07168, EC 1.5.1.54). Catalysed by methylenetetrahydrofolate reductase (NADH): metF (K0H60_18095).
* (2R)-3-Sulfolactate <=> 3-Sulfopyruvate. (2R)-3-Sulfolactate + NAD+ <=> 3-Sulfopyruvate + NADH + H+ (R07136, EC 1.1.1.37). Catalysed by malate dehydrogenase: mdh.
* L-Aspartate <=> 4-Phospho-L-aspartate. ATP + L-Aspartate <=> ADP + 4-Phospho-L-aspartate (R00480, EC 2.7.2.4). Catalysed by aspartate kinase: lysC (K0H60_03580), K0H60_06010; bifunctional aspartokinase / homoserine dehydrogenase 1: thrA (K0H60_06100); bifunctional aspartokinase / homoserine dehydrogenase 2: K0H60_18100.
* 4-Phospho-L-aspartate <=> L-Aspartate 4-semialdehyde. L-Aspartate 4-semialdehyde + Orthophosphate + NADP+ <=> 4-Phospho-L-aspartate + NADPH + H+ (R02291, EC 1.2.1.11). Catalysed by aspartate-semialdehyde dehydrogenase: K0H60_07705.
* L-Ribulose 5-phosphate <=> D-Xylulose 5-phosphate (R05850, EC 5.1.3.4). Catalysed by L-ribulose-5-phosphate 4-epimerase: K0H60_10425.
* 3-Oxopropanoate <=> Acetyl-CoA. 3-Oxopropanoate + CoA + NAD+ <=> Acetyl-CoA + CO2 + NADH + H+ (R00705, EC 1.2.1.18, 1.2.1.27). Catalysed by malonate-semialdehyde dehydrogenase (acetylating) / methylmalonate-semialdehyde dehydrogenase: K0H60_13955, K0H60_15555.
* 3-Oxopropanoate <=> Acetyl-CoA. 3-Oxopropanoate + CoA + NADP+ <=> Acetyl-CoA + CO2 + NADPH + H+ (R00706, EC 1.2.1.18). Catalysed by malonate-semialdehyde dehydrogenase (acetylating) / methylmalonate-semialdehyde dehydrogenase: K0H60_13955, K0H60_15555.
* Oxaloacetate <=> Phosphoenolpyruvate. ATP + Oxaloacetate <=> ADP + Phosphoenolpyruvate + CO2 (R00341, EC 4.1.1.49). Catalysed by phosphoenolpyruvate carboxykinase (ATP): K0H60_00990.
* (S)-Malate <=> Pyruvate + CO2. (S)-Malate + NADP+ <=> Pyruvate + CO2 + NADPH + H+ (R00216, EC 1.1.1.40). Catalysed by malate dehydrogenase (oxaloacetate-decarboxylating)(NADP+): K0H60_18360.
* 3-(Methylthio)propanoyl-CoA <=> 3-(Methylthio)acryloyl-CoA. 3-(Methylthio)propanoyl-CoA + Acceptor <=> 3-(Methylthio)acryloyl-CoA + Reduced acceptor (R11130, EC 1.3.99.41). Catalysed by 3-(methylsulfanyl)propanoyl-CoA dehydrogenase: K0H60_10075, K0H60_12890.
* Thiosulfate <=> Tetrathionate. 2 Thiosulfate + 2 Ferricytochrome c <=> Tetrathionate + 2 Ferrocytochrome c (R00029, EC 1.8.2.2). Catalysed by thiosulfate dehydrogenase: K0H60_18065.
* Nitric oxide <=> Nitrous oxide. 2 Nitric oxide + 2 Ferrocytochrome c + 2 H+ <=> Nitrous oxide + 2 Ferricytochrome c + H2O (R00294, EC 1.7.2.5). Catalysed by nitric oxide reductase subunit B: K0H60_04505.
* Acetaldehyde <=> Acetate. Acetaldehyde + NADP+ + H2O <=> Acetate + NADPH + H+ (R00711, EC 1.2.1.-). Catalysed by aldehyde dehydrogenase: K0H60_01565.
* Glycolate <=> Glyoxylate. Glycolate + NAD+ <=> Glyoxylate + NADH + H+ (R00717, EC 1.1.1.29). Catalysed by glycerate dehydrogenase: K0H60_16060.
* Succinate <=> Fumarate. Succinate + 2 Ferricytochrome c <=> Fumarate + 2 Ferrocytochrome c (R13137, EC 1.3.2.4). Catalysed by fumarate reductase (cytochrome): fccA (K0H60_16630).
* Fumarate + Acetoacetate <=> 4-Fumarylacetoacetate. Acetoacetate + Fumarate <=> 4-Fumarylacetoacetate + H2O (R01364, EC 3.7.1.2). Catalysed by fumarylacetoacetate (FAA) hydrolase: K0H60_13995.
* (S)-Malate <=> Glyoxylate. (S)-Malate + CoA <=> Acetyl-CoA + H2O + Glyoxylate (R00472, EC 2.3.3.9). Catalysed by malate synthase: aceB (K0H60_14800).
* Pyruvate <=> Phosphoenolpyruvate. ATP + Pyruvate <=> ADP + Phosphoenolpyruvate (R00200, EC 2.7.1.40). Catalysed by pyruvate kinase: pyk (K0H60_10810).
* Pyruvate <=> Acetyl-CoA. Pyruvate + CoA + NAD+ <=> Acetyl-CoA + CO2 + NADH + H+ (R00209, EC 1.2.1.104). Catalysed by pyruvate dehydrogenase E1 component: aceE (K0H60_02475); dihydrolipoyl dehydrogenase: lpdA (K0H60_02485); pyruvate dehydrogenase E2 component (dihydrolipoyllysine-residue acetyltransferase): aceF (K0H60_02480).
* Pyruvate <=> Acetyl-CoA. Acetyl-CoA + Formate <=> CoA + Pyruvate (R00212, EC 2.3.1.54). Catalysed by formate C-acetyltransferase: pflB (K0H60_08075).
* Succinate semialdehyde <=> Succinate. Succinate semialdehyde + NAD+ + H2O <=> Succinate + NADH + H+ (R00713, EC 1.2.1.16). Catalysed by succinate-semialdehyde dehydrogenase / glutarate-semialdehyde dehydrogenase: gabD.
* Succinate semialdehyde <=> Succinate. Succinate semialdehyde + NADP+ + H2O <=> Succinate + NADPH + H+ (R00714, EC 1.2.1.16, 1.2.1.79). Catalysed by succinate-semialdehyde dehydrogenase / glutarate-semialdehyde dehydrogenase: gabD.
* L-Glutamate <=> L-Glutamine. 2 L-Glutamate + NADP+ <=> L-Glutamine + 2-Oxoglutarate + NADPH + H+ (R00114, EC 1.4.1.13). Catalysed by glutamate synthase (NADPH) large chain: gltB; glutamate synthase (NADPH) small chain: K0H60_15275.
* L-Glutamate <=> 2-Oxoglutarate. L-Glutamate + NAD+ + H2O <=> 2-Oxoglutarate + Ammonia + NADH + H+ (R00243, EC 1.4.1.2). Catalysed by glutamate dehydrogenase: K0H60_09250.

The pathway described above: Microbial metabolism in diverse environments - Shewanella mangrovisoli
KEGG pathway smay01120
Class: Pathway map
